One subsystem of Bifidobacterium longum infantis ATCC 15697 (SysBioengLab/iLR578), a genome-scale metabolic model of Bifidobacterium longum subsp. infantis: 4 reactions and 2 genes.

1. 4-amino-2-methyl-5-phosphomethylpyrimidine synthetase
   5-amino-1-(5-phospho-D-ribosyl)imidazole + H2O + NAD+ -> 4-Amino-2-methyl-5-phosphomethylpyrimidine + 2 Formate + 3 H+ + NADH  (cytosol)
   Genes: Blon_0796

2. phosphomethylpyrimidine kinase, EC 2.7.4.7
   4-Amino-2-methyl-5-phosphomethylpyrimidine + ATP -> 2-Methyl-4-amino-5-hydroxymethylpyrimidine diphosphate + ADP  (cytosol)
   Genes: Blon_0794

3. thiamine-phosphate diphosphorylase, EC 2.5.1.3
   2-Methyl-4-amino-5-hydroxymethylpyrimidine diphosphate + 4-Methyl-5-(2-phosphoethyl)-thiazole + H+ -> Diphosphate + Thiamin monophosphate  (cytosol)
   Genes: Blon_0796

4. hydroxymethylpyrimidine kinase (ATP), EC 2.7.1.49
   4-Amino-5-hydroxymethyl-2-methylpyrimidine + ATP -> 4-Amino-2-methyl-5-phosphomethylpyrimidine + ADP + H+  (cytosol)
   Genes: Blon_0794

Genes: Blon_0796, Blon_0794

Subsystem: Thiamine metabolism